A KEGG organism pathway
Organism: Staphylococcus aureus subsp. aureus ST228/10388 (MRSA) (Prokaryotes > Bacteria > Bacilli > Staphylococcus)
Genes are placed on KEGG's reference pathway by orthology. The organism may not use every step.

## Genes
- eno (SAI1T1_2006100): Enolase [K01689; EC 4.2.1.11]
- pnpA (SAI1T1_2009140): Polyribonucleotide nucleotidyltransferase [K00962; EC 2.7.7.8]
- rnr (SAI1T1_2006130): Ribonuclease R [K12573; EC 3.1.13.1]
- SAI1T1_2015340: DEAD/DEAH box family ATP-dependent RNA helicase [K05592; EC 5.6.2.7]
- recQ (SAI1T1_2005580): Probable DNA helicase [K03654; EC 5.6.2.4]
- SAI1T1_2010720: Probable ATP-dependent DNA helicase RecQ [K03654; EC 5.6.2.4]
- rho (SAI1T1_2015620): Transcription termination factor Rho [K03628]
- rny (SAI1T1_2009250): Ribonuclease Y [K18682; EC 3.1.-.-]
- SAI1T1_2007730: mRNA degradation ribonucleases J1/J2 (Metallo-beta-lactamase superfamily) [K12574; EC 3.1.-.-]
- SAI1T1_2009150: Beta-lactamase domain protein [K12574; EC 3.1.-.-]
- pfkA (SAI1T1_2012380): 6-phosphofructokinase [K00850; EC 2.7.1.11]
- dnaK (SAI1T1_2011480): Chaperone protein DnaK [K04043]
- groL (SAI1T1_2014890): 60 kDa chaperonin [K04077; EC 5.6.1.7]

The pathway described above: RNA degradation - Staphylococcus aureus subsp. aureus ST228/10388 (MRSA)
KEGG pathway saut03018
Class: Genetic Information Processing > Folding, sorting and degradation
